One subsystem of Phenylobacterium-zucineum (paromita98/RECONSTRUCTION-OF-GENOME-SCALE-METABOLIC-MODEL), a genome-scale metabolic model of Phenylobacterium zucineum: 4 reactions and 3 genes.

reaction | equation | compartment | EC | gene rule | PMID
L-Leucine:2-oxoglutarate aminotransferase | 2-Oxoglutarate + L-Leucine <=> L-Glutamate + 4MOP | cytosol | 2.6.1.42 | NC_011144_1_2259604_2258531 or NC_011144_1_2675833_2674814 | -
L-Valine:2-oxoglutarate aminotransferase | 2-Oxoglutarate + L-Valine <=> L-Glutamate + 3-Methyl-2-oxobutanoate | cytosol | 2.6.1.42 | NC_011144_1_2259604_2258531 or NC_011144_1_2675833_2674814 | -
L-Isoleucine:2-oxoglutarate aminotransferase | 2-Oxoglutarate + L-Isoleucine <=> L-Glutamate + 3MOP | cytosol | 2.6.1.42 | NC_011144_1_2259604_2258531 or NC_011144_1_2675833_2674814 | -
2-oxobutanoate:ferredoxin 2-oxidoreductase (CoA-propionylating) | CoA + 2-Oxobutyrate + 2 Oxidizedferredoxin => CO2 + H+ + Propionyl-CoA + 2 Reducedferredoxin | cytosol | 1.2.7.1, 1.2.7.2 | NC_011143_1_152182_150575 | -

Genes: NC_011144_1_2259604_2258531, NC_011144_1_2675833_2674814, NC_011143_1_152182_150575

Subsystem: L-valine degradation III (oxidative Stickland reaction)